One subsystem of OcolligataOC4 (maureencarey/paradigm), a genome-scale metabolic model of an organism or community that the file does not name: 3 reactions and 2 genes.
The model file names no subsystems; reactions are grouped by the subsystem or pathway that their identifiers have in BiGG, VMH, KEGG or MetaCyc, so a group may be only a fragment of its pathway.

1. Mannose 1 phosphate guanylyltransferase, EC 2.7.7.13
   GTP + H+ + D-Mannose 1-phosphate -> GDP-D-mannose + Diphosphate  (cytosol)
   Genes: M896_120560-t26_1-p1

2. D sorbitol reductase, EC 1.1.1.21
   D-Glucose + H+ + NADPH -> NADP+ + D-Sorbitol  (cytosol)
   Genes: M896_010870-t26_1-p1

3. D Fructose 1 phosphate D glyceraldehyde 3 phosphate lyase, EC 4.1.2.13
   D-Fructose 1-phosphate -> Dihydroxyacetone phosphate + D-Glyceraldehyde  (cytosol)

Subsystem: Fructose and mannose metabolism